A KEGG organism pathway
Organism: Lysobacter sp. CW239 (Prokaryotes > Bacteria > other Gammaproteobacteria > Lysobacter)
Genes are placed on KEGG's reference pathway by orthology. The organism may not use every step.
Only part of this genome's gene assignments is listed here.

Reactions
* 3-Dehydroshikimate => 3,5-Dehydroshikimate. 3-Dehydroshikimate + NADP+ <=> 3,5-Dehydroshikimate + NADPH + H+ (R12885, EC 1.1.1.25). Catalysed by shikimate dehydrogenase: aroE (H2514_12810).

The pathway described above: Biosynthesis of various plant secondary metabolites - Lysobacter sp. CW239
KEGG pathway lyw00999
Class: Metabolism > Biosynthesis of other secondary metabolites
